Thiamine metabolism in Gardnerella vaginalis
Subsystem of 2702.337 (emmamglass/Gardnerella_Pangenome), a genome-scale metabolic model of Gardnerella vaginalis. It holds 7 reactions and 5 genes.
The model file names no subsystems; reactions are grouped by the subsystem or pathway that their identifiers have in BiGG, VMH, KEGG or MetaCyc, so a group may be only a fragment of its pathway.
Gene identifiers with a prefix, such as gvh:HMPREF9231_0569, appear to be sequence matches in KEGG and can belong to other species.

reaction | equation | compartment | EC | gene rule | PMID
rxn32104_c: Thiamin Hydrolase | Toxopyrimidine + 4-Methyl-5--2-hydroxyethyl-thiazole → Thiamin + H2O | cytosol | 3.5.99.2 | gvh:HMPREF9231_0569 | -
rxn32226_c: Thiamine Pyrophosphokinase | ATP + Thiamin ⇌ AMP + TPP + H+ | cytosol | 2.7.6.2 | gvg:HMPREF0421_21167 | -
rxn31790_c: Thiamin Diphosphate Phosphohydrolase | H2O + TPP ⇌ Phosphate + H+ + Thiamine phosphate | cytosol | 3.6.1.15 | psuu:Psuf_007680 | -
rxn33098_c: Rxnqt-4191.D | Thiamine phosphate + H2O → Phosphate + H+ + Thiamin | cytosol | 3.1.3.-, 3.1.3.100, 3.1.3.2 | psuu:Psuf_007680 | -
rxn31983_c: Hydroxyethylthiazole Kinase | ATP + 4-Methyl-5--2-hydroxyethyl-thiazole ⇌ 4-Methyl-5--2-phosphoethyl-thiazole + ADP + H+ | cytosol | 2.7.1.50 | gvh:HMPREF9231_0090 | -
rxn28046_c: Hydroxymethylpyrimidine Kinase (Phosphorylating) | ATP + Toxopyrimidine ⇌ ADP + H+ + 4-Amino-5-phosphomethyl-2-methylpyrimidine | cytosol | 2.7.1.49 | gvg:HMPREF0421_20209 | -
rxn28109_c: Hydroxymethylpyrimidine Phosphokinase | 4-Amino-5-phosphomethyl-2-methylpyrimidine + ATP ⇌ 4-Amino-2-methyl-5-diphosphomethylpyrimidine + ADP | cytosol | 2.7.4.7 | gvg:HMPREF0421_20209 | -

Genes: gvh:HMPREF9231_0569, gvh:HMPREF9231_0090, psuu:Psuf_007680, gvg:HMPREF0421_21167, gvg:HMPREF0421_20209